# Cationic antimicrobial peptide (CAMP) resistance - Pseudarthrobacter sp. L1SW
KEGG pathway psls01503
Organism: Pseudarthrobacter sp. L1SW (Prokaryotes > Bacteria > Actinomycetota > Pseudarthrobacter)
Derived from the reference map by orthology, which does not show that the pathway is active here.
Only part of this genome's gene assignments is listed here.
Class: Human Diseases > Drug resistance: antimicrobial

Cationic antimicrobial peptides (CAMPs) play an important role in host defense against microbial infection and are key components of the innate immune response. These are found among all classes of life ranging from prokaryotes to humans. In addition to the natural peptides, thousands of synthetic variants have been produced. CAMPs weaken the integrity of the bacterial inner and outer membranes and subsequently kill bacterial cells. On the other hand, bacteria have developed a number of mechanisms against CAMPs. These resistance mechanisms include decreased affinity to CAMPs by substitution of anionic cell surface constituents with cationic molecules; biosynthesis and crosslinking of cell envelope components; external trapping mechanisms that bind or neutralize the CAMPs by direct secretion of proteins, or the release of CAMPs binding molecules from the host cell surface; membrane efflux pumps; and production of peptidases.

## Genes
KTR40_00075: peptidylprolyl isomerase [K03767; EC 5.2.1.8]
